A KEGG organism pathway
Organism: Sphingobacterium sp. DR205 (Prokaryotes > Bacteria > Bacteroidota > Sphingobacterium) (part 7 of 7)
Genes are placed on KEGG's reference pathway by orthology. The organism may not use every step.

Further reactions:
sn-Glycerol 3-phosphate <=> 1-Acyl-sn-glycerol 3-phosphate. Acyl phosphate + sn-Glycerol 3-phosphate <=> 1-Acyl-sn-glycerol 3-phosphate + Orthophosphate (R12241, EC 2.3.1.275). Catalysed by acyl phosphate:glycerol-3-phosphate acyltransferase: plsY (G6053_06325).
N-Acetyl-D-glucosamine 6-phosphate <=> D-Glucosamine 6-phosphate. N-Acetyl-D-glucosamine 6-phosphate + H2O <=> D-Glucosamine 6-phosphate + Acetate (R02059, EC 3.5.1.25). Catalysed by N-acetylglucosamine-6-phosphate deacetylase: nagA (G6053_08555), nagA (G6053_28665).
N-Acetyl-D-glucosamine 6-phosphate <=> N-Acetylmuramic acid 6-phosphate. (R)-Lactate + N-Acetyl-D-glucosamine 6-phosphate <=> N-Acetylmuramic acid 6-phosphate + H2O (R08555, EC 4.2.1.126). Catalysed by N-acetylmuramic acid 6-phosphate etherase: murQ (G6053_28605).
Phytic acid <=> D-myo-Inositol 1,2,4,5,6-pentakisphosphate. Phytic acid + H2O <=> D-myo-Inositol 1,2,4,5,6-pentakisphosphate + Orthophosphate (R03371, EC 3.1.3.8). Catalysed by 3-phytase: G6053_12695.
Lactosylceramide <=> Globotriaosylceramide. H2O + Globotriaosylceramide <=> D-Galactose + Lactosylceramide (R05961, EC 3.2.1.22). Catalysed by alpha-galactosidase: G6053_06450, G6053_06470.
Globotriaosylceramide <=> Globoside. H2O + Globoside <=> N-Acetyl-D-galactosamine + Globotriaosylceramide (R05963, EC 3.2.1.52). Catalysed by hexosaminidase: G6053_00535, G6053_01790, G6053_01815, G6053_03325, G6053_03640, G6053_06810.
GM3 <=> GM2. GM2 + H2O <=> GM3 + N-Acetyl-D-galactosamine (R06004, EC 3.2.1.52). Catalysed by hexosaminidase: G6053_00535, G6053_01790, G6053_01815, G6053_03325, G6053_03640, G6053_06810.
Pectate <=> 4-(4-Deoxy-alpha-D-gluc-4-enuronosyl)-D-galacturonate. Pectate <=> 4-(4-Deoxy-alpha-D-gluc-4-enuronosyl)-D-galacturonate + Pectate (R02361, EC 4.2.2.2). Catalysed by pectate lyase: G6053_07830.
5-Dehydro-4-deoxy-D-glucuronate <=> (4S)-4,6-Dihydroxy-2,5-dioxohexanoate (R04383, EC 5.3.1.17). Catalysed by 4-deoxy-L-threo-5-hexosulose-uronate ketol-isomerase: kduI (G6053_00100).
4-Deoxy-L-threo-hex-4-enopyranuronate <=> 5-Dehydro-4-deoxy-D-glucuronate (R13196, EC 4.2.99.25). Catalysed by unsaturated pyranuronate lyase: G6053_20615.
CDP-diacylglycerol + Phosphatidylglycerol <=> Cardiolipin. Phosphatidylglycerol + CDP-diacylglycerol <=> Cardiolipin + CMP (R02030, EC 2.7.8.41). Catalysed by cardiolipin synthase (CMP-forming): G6053_11150.
Cardiolipin <=> Phosphatidylglycerol. 2 Phosphatidylglycerol <=> Cardiolipin + Glycerol (R07390, EC 2.7.8.-). Catalysed by cardiolipin synthase A/B: cls (G6053_21145).
D-Glucose 6-phosphate <=> D-Glucose. ATP + D-Glucose <=> ADP + D-Glucose 6-phosphate (R00299, EC 2.7.1.2). Catalysed by glucokinase: G6053_06890.
D-Glucose 6-phosphate <=> D-Fructose 6-phosphate (R00771, EC 5.3.1.9). Catalysed by glucose-6-phosphate isomerase: pgi.
D-Glucose 6-phosphate <=> 1D-myo-Inositol 3-phosphate (R07324, EC 5.5.1.4). Catalysed by myo-inositol-1-phosphate synthase: G6053_20035.
Lactosylceramide <=> Glucosylceramide. Lactosylceramide + H2O <=> Glucosylceramide + D-Galactose (R03355, EC 3.2.1.23). Catalysed by beta-galactosidase: G6053_01810, G6053_03415, G6053_08205, G6053_14510, G6053_16030, G6053_20245, G6053_27460, G6053_27600, G6053_27675, G6053_27770.
Lactosylceramide sulfate <=> Gangliotriaosylceramide-II3 sulfate. Gangliotriaosylceramide-II3 sulfate + H2O <=> Lactosylceramide sulfate + N-Acetyl-D-galactosamine (R12963, EC 3.2.1.52). Catalysed by hexosaminidase: G6053_00535, G6053_01790, G6053_01815, G6053_03325, G6053_03640, G6053_06810.
Glutathione <=> Cys-Gly. Glutathione + H2O <=> Cys-Gly + L-Glutamate (R00494, EC 3.4.19.13). Catalysed by gamma-glutamyltranspeptidase / glutathione hydrolase: ggt (G6053_02385).
Cys-Gly <=> Glycine + L-Cysteine. Cys-Gly + H2O <=> L-Cysteine + Glycine (R00899, EC 3.4.11.2, 3.4.13.-). Catalysed by aminopeptidase N: G6053_03470; dipeptidase D: G6053_10120.
Glutathione <=> (5-L-Glutamyl)-L-amino acid. Glutathione + L-Amino acid <=> Cys-Gly + (5-L-Glutamyl)-L-amino acid (R01262, EC 2.3.2.2). Catalysed by gamma-glutamyltranspeptidase / glutathione hydrolase: ggt.
R-S-Glutathione <=> R-S-Cysteinylglycine. R-S-Glutathione + H2O <=> R-S-Cysteinylglycine + L-Glutamate (R03916, EC 2.3.2.2). Catalysed by gamma-glutamyltranspeptidase / glutathione hydrolase: ggt.
R-S-Cysteinylglycine <=> S-Substituted L-cysteine. R-S-Cysteinylglycine + H2O <=> S-Substituted L-cysteine + Glycine (R04951, EC 3.4.11.2, 3.4.13.-). Catalysed by aminopeptidase N: G6053_03470; dipeptidase D: G6053_10120.
Glutathione disulfide <=> Glutathione. Hydrogen peroxide + 2 Glutathione <=> Glutathione disulfide + 2 H2O (R00274, EC 1.11.1.9). Catalysed by glutathione peroxidase: G6053_05635, G6053_13815.
L-Fucose <=> L-Fucono-1,5-lactone. L-Fucose + NAD+ <=> L-Fucono-1,5-lactone + NADH + H+ (R08926, EC 1.1.1.122). Catalysed by D-threo-aldose 1-dehydrogenase: G6053_07045, G6053_08615.
L-Fucono-1,5-lactone <=> L-Fuconate. L-Fucono-1,5-lactone + H2O <=> L-Fuconate (R10689, EC 3.1.1.120). Catalysed by L-fucono-1,5-lactonase: G6053_06120.
Nitroalkane <=> Nitrite. Ethylnitronate + Oxygen + Reduced FMN <=> Acetaldehyde + Nitrite + FMN + H2O (R00025, EC 1.13.12.16). Catalysed by nitronate monooxygenase: G6053_12770.
4-Hydroxy-2-oxoglutarate <=> Glyoxylate. 4-Hydroxy-2-oxoglutarate <=> Pyruvate + Glyoxylate (R00470, EC 4.1.3.42). Catalysed by 2-dehydro-3-deoxyphosphogluconate aldolase / (4S)-4-hydroxy-2-oxoglutarate aldolase: G6053_29280.
L-Asparagine <=> L-Aspartate. ATP + L-Aspartate + Ammonia <=> AMP + Diphosphate + L-Asparagine (R00483, EC 6.3.1.1). Catalysed by aspartate--ammonia ligase: G6053_09295.
L-Asparagine <=> L-Aspartate. L-Asparagine + H2O <=> L-Aspartate + Ammonia (R00485, EC 3.5.1.1). Catalysed by L-asparaginase: G6053_26640; L-asparaginase / beta-aspartyl-peptidase: G6053_02080.
L-Asparagine <=> L-Aspartate. ATP + L-Aspartate + L-Glutamine + H2O <=> AMP + Diphosphate + L-Asparagine + L-Glutamate (R00578, EC 6.3.5.4). Catalysed by asparagine synthase (glutamine-hydrolysing): asnB (G6053_07870), asnB (G6053_25625).
ITP <=> IMP. ITP + H2O <=> IMP + Diphosphate (R00720, EC 3.6.1.66). Catalysed by XTP/dITP diphosphohydrolase: G6053_04180.
ITP <=> IDP. ATP + IDP <=> ADP + ITP (R00722, EC 2.7.4.6). Catalysed by nucleoside-diphosphate kinase: G6053_28965.
Ethanol <=> Acetaldehyde. Ethanol + NADP+ <=> Acetaldehyde + NADPH + H+ (R00746, EC 1.1.1.2). Catalysed by alcohol dehydrogenase (NADP+): G6053_10750, G6053_17370.
Dolichyl phosphate D-mannose <=> GDP-mannose + Dolichyl phosphate. GDP-mannose + Dolichyl phosphate <=> GDP + Dolichyl phosphate D-mannose (R01009, EC 2.4.1.83). Catalysed by dolichol-phosphate mannosyltransferase: G6053_14000.
ADP-ribose <=> D-Ribose 5-phosphate. ADP-ribose + H2O <=> AMP + D-Ribose 5-phosphate (R01054, EC 3.6.1.13, 3.6.1.53). Catalysed by manganese-dependent ADP-ribose/CDP-alcohol diphosphatase: G6053_15520.
O-Acetyl-L-homoserine <=> L-Homocysteine. O-Acetyl-L-homoserine + Hydrogen sulfide <=> L-Homocysteine + Acetate (R01287, EC 2.5.1.49). Catalysed by O-acetylhomoserine (thiol)-lyase: G6053_10910.
2-Oxosuccinamate <=> Oxaloacetate. 2-Oxosuccinamate + H2O <=> Oxaloacetate + Ammonia (R00348, EC 3.5.1.3). Catalysed by omega-amidase: G6053_26970.
1,4-beta-D-Xylan <=> D-Xylose. D-Xylose + 1,4-beta-D-Xylan <=> 1,4-beta-D-Xylan + H2O (R01433, EC 3.2.1.37). Catalysed by xylan 1,4-beta-xylosidase: G6053_15835.
D-Xylose <=> D-Xylulose (R01432, EC 5.3.1.5). Catalysed by xylose isomerase: xylA.
Cob(I)alamin <=> Cobamide coenzyme. ATP + Cob(I)alamin <=> Triphosphate + Cobamide coenzyme (R01492, EC 2.5.1.17). Catalysed by cob(I)alamin adenosyltransferase: G6053_02615.
Deoxycytidine <=> dCMP. dCMP + H2O <=> Deoxycytidine + Orthophosphate (R01664, EC 3.1.3.5). Catalysed by 5'-nucleotidase: G6053_13145; 5'/3'-nucleotidase: surE.
Deoxycytidine <=> dCMP. ATP + Deoxycytidine <=> ADP + dCMP (R01666, EC 2.7.1.74). Catalysed by deoxyadenosine/deoxycytidine kinase: G6053_16795.
Pyridoxal <=> Pyridoxamine. Pyridoxamine + H2O + Oxygen <=> Pyridoxal + Ammonia + Hydrogen peroxide (R01710, EC 1.4.3.5). Catalysed by pyridoxamine 5'-phosphate oxidase: pdxH.
Pyridoxal <=> Pyridoxine. Pyridoxine + Oxygen <=> Pyridoxal + Hydrogen peroxide (R01711, EC 1.4.3.5). Catalysed by pyridoxamine 5'-phosphate oxidase: pdxH.
(R)-S-Lactoylglutathione <=> (R)-Lactate. (R)-S-Lactoylglutathione + H2O <=> Glutathione + (R)-Lactate (R01736, EC 3.1.2.6). Catalysed by hydroxyacylglutathione hydrolase: G6053_30055.
O-Acetyl-L-homoserine <=> L-Homoserine. Acetyl-CoA + L-Homoserine <=> CoA + O-Acetyl-L-homoserine (R01776, EC 2.3.1.31). Catalysed by homoserine O-acetyltransferase/O-succinyltransferase: metX; homoserine O-succinyltransferase/O-acetyltransferase: metA.
O-Acetyl-L-homoserine <=> L-Homocysteine. O-Acetyl-L-homoserine + Thiosulfate + Thioredoxin + H+ <=> L-Homocysteine + Sulfite + Thioredoxin disulfide + Acetate (R02026). Catalysed by O-acetylhomoserine (thiol)-lyase: G6053_10910.
Imidazole-4-acetaldehyde <=> Imidazole-4-acetate. Imidazole-4-acetaldehyde + NAD+ + H2O <=> Imidazole-4-acetate + NADH + H+ (R04065, EC 1.2.1.3). Catalysed by aldehyde dehydrogenase (NAD+): G6053_15720, G6053_17655, G6053_20950, G6053_22535.
N-Methylhistamine <=> Methylimidazole acetaldehyde. N-Methylhistamine + H2O + Oxygen <=> Methylimidazole acetaldehyde + Ammonia + Hydrogen peroxide (R04674, EC 1.4.3.4). Catalysed by monoamine oxidase: G6053_17355.
Mannitol <=> D-Mannitol 1-phosphate. D-Mannitol 1-phosphate + H2O <=> Mannitol + Orthophosphate (R02167, EC 3.1.3.22). Catalysed by mannitol-1-/sugar-/sorbitol-6-/2-deoxyglucose-6-phosphatase: hxpB (G6053_17620).
Nicotinamide-beta-riboside <=> Nicotinamide. Nicotinamide-beta-riboside + Orthophosphate <=> Nicotinamide + alpha-D-Ribose 1-phosphate (R02294, EC 2.4.2.1). Catalysed by purine-nucleoside phosphorylase: G6053_28595.
Nicotinamide-beta-riboside <=> Nicotinamide D-ribonucleotide. Nicotinamide D-ribonucleotide + H2O <=> Nicotinamide-beta-riboside + Orthophosphate (R02323, EC 3.1.3.5). Catalysed by 5'-nucleotidase: G6053_13145; 5'/3'-nucleotidase: surE.
Nicotinamide D-ribonucleotide <=> NAD+. ATP + Nicotinamide D-ribonucleotide <=> Diphosphate + NAD+ (R00137, EC 2.7.7.18). Catalysed by nicotinate-nucleotide adenylyltransferase: G6053_00075.
Nicotinamide D-ribonucleotide <=> Nicotinamide. Nicotinamide D-ribonucleotide + Diphosphate <=> Nicotinamide + 5-Phospho-alpha-D-ribose 1-diphosphate (R01271, EC 2.4.2.12). Catalysed by nicotinamide phosphoribosyltransferase: G6053_20105.
Nicotinamide D-ribonucleotide <=> Nicotinate D-ribonucleotide. Nicotinamide D-ribonucleotide + H2O <=> Nicotinate D-ribonucleotide + Ammonia (R02322, EC 3.5.1.42). Catalysed by nicotinamide-nucleotide amidase: G6053_16210.
L-Rhamnose <=> L-Rhamnulose (R02437, EC 5.3.1.14). Catalysed by L-rhamnose isomerase / sugar isomerase: G6053_27565.
Deoxycytidine <=> Deoxyuridine. Deoxycytidine + H2O <=> Deoxyuridine + Ammonia (R02485, EC 3.5.4.5). Catalysed by cytidine deaminase: G6053_10715.
Deoxyuridine <=> dUMP. ATP + Deoxyuridine <=> ADP + dUMP (R02099, EC 2.7.1.21). Catalysed by thymidine kinase: G6053_21135.
Deoxyuridine <=> dUMP. dUMP + H2O <=> Deoxyuridine + Orthophosphate (R02102, EC 3.1.3.5). Catalysed by 5'-nucleotidase: G6053_13145; 5'/3'-nucleotidase: surE.
Deoxyuridine <=> Uracil. Deoxyuridine + Orthophosphate <=> Uracil + 2-Deoxy-D-ribose 1-phosphate (R02484, EC 2.4.2.3, 2.4.2.1). Catalysed by uridine phosphorylase: G6053_05715; purine-nucleoside phosphorylase: G6053_28595.
(R)-Lactaldehyde <=> Methylglyoxal. (R)-Lactaldehyde + NAD+ <=> Methylglyoxal + NADH + H+ (R02527, EC 1.1.1.79). Catalysed by glyoxylate/hydroxypyruvate reductase: G6053_23350.
(R)-S-Lactoylglutathione <=> Methylglyoxal. (R)-S-Lactoylglutathione <=> Glutathione + Methylglyoxal (R02530, EC 4.4.1.5). Catalysed by lactoylglutathione lyase: G6053_06585, G6053_17440.
beta-D-Fructose 6-phosphate <=> alpha-D-Glucose 6-phosphate. alpha-D-Glucose 6-phosphate <=> beta-D-Fructose 6-phosphate (R02740, EC 5.3.1.9). Catalysed by glucose-6-phosphate isomerase: pgi.
3-Oxoacyl-[acyl-carrier protein] <=> (3R)-3-Hydroxyacyl-[acyl-carrier protein]. (3R)-3-Hydroxyacyl-[acyl-carrier protein] + NADP+ <=> 3-Oxoacyl-[acyl-carrier protein] + NADPH + H+ (R02767, EC 1.1.1.100). Catalysed by 3-oxoacyl-[acyl-carrier protein] reductase: G6053_17670, fabG, G6053_25565.
(3R)-3-Hydroxyacyl-[acyl-carrier protein] <=> trans-2,3-Dehydroacyl-[acyl-carrier protein]. (3R)-3-Hydroxyacyl-[acyl-carrier protein] <=> trans-2,3-Dehydroacyl-[acyl-carrier protein] + H2O (R10208, EC 4.2.1.59). Catalysed by UDP-3-O-[3-hydroxymyristoyl] N-acetylglucosamine deacetylase / 3-hydroxyacyl-[acyl-carrier-protein] dehydratase: G6053_02150.
UDP-N-acetylmuramoyl-L-alanine <=> UDP-N-acetylmuramoyl-L-alanyl-D-glutamate. ATP + UDP-N-acetylmuramoyl-L-alanine + D-Glutamate <=> ADP + Orthophosphate + UDP-N-acetylmuramoyl-L-alanyl-D-glutamate (R02783, EC 6.3.2.9). Catalysed by UDP-N-acetylmuramoylalanine--D-glutamate ligase: murD (G6053_24135).
UDP-N-acetylmuramoyl-L-alanyl-gamma-D-glutamyl-L-lysine <=> UDPMurNAc(oyl-L-Ala-D-gamma-Glu-L-Lys-D-Ala-D-Ala). ATP + UDP-N-acetylmuramoyl-L-alanyl-gamma-D-glutamyl-L-lysine + D-Alanyl-D-alanine <=> ADP + Orthophosphate + UDPMurNAc(oyl-L-Ala-D-gamma-Glu-L-Lys-D-Ala-D-Ala) (R04573, EC 6.3.2.10). Catalysed by Alr-MurF fusion protein: G6053_05530; UDP-N-acetylmuramoyl-tripeptide--D-alanyl-D-alanine ligase: G6053_29240.
UDPMurNAc(oyl-L-Ala-D-gamma-Glu-L-Lys-D-Ala-D-Ala) <=> MurAc(oyl-L-Ala-D-gamma-Glu-L-Lys-D-Ala-D-Ala)-diphospho-undecaprenol. UDPMurNAc(oyl-L-Ala-D-gamma-Glu-L-Lys-D-Ala-D-Ala) + di-trans,poly-cis-Undecaprenyl phosphate <=> UMP + MurAc(oyl-L-Ala-D-gamma-Glu-L-Lys-D-Ala-D-Ala)-diphospho-undecaprenol (R05629, EC 2.7.8.13). Catalysed by phospho-N-acetylmuramoyl-pentapeptide-transferase: G6053_24140.
MurAc(oyl-L-Ala-D-gamma-Glu-L-Lys-D-Ala-D-Ala)-diphospho-undecaprenol <=> Undecaprenyl-diphospho-N-acetylmuramoyl-(N-acetylglucosamine)-L-alanyl-gamma-D-glutamyl-L-lysyl-D-alanyl-D-alanine. MurAc(oyl-L-Ala-D-gamma-Glu-L-Lys-D-Ala-D-Ala)-diphospho-undecaprenol + UDP-N-acetyl-alpha-D-glucosamine <=> Undecaprenyl-diphospho-N-acetylmuramoyl-(N-acetylglucosamine)-L-alanyl-gamma-D-glutamyl-L-lysyl-D-alanyl-D-alanine + UDP (R05662, EC 2.4.1.227). Catalysed by UDP-N-acetylglucosamine--N-acetylmuramyl-(pentapeptide) pyrophosphoryl-undecaprenol N-acetylglucosamine transferase: murG.
XTP <=> Xanthosine 5'-phosphate. XTP + H2O <=> Xanthosine 5'-phosphate + Diphosphate (R02720, EC 3.6.1.66). Catalysed by XTP/dITP diphosphohydrolase: G6053_04180.
5-Hydroxyindoleacetaldehyde <=> Serotonin. Serotonin + H2O + Oxygen <=> 5-Hydroxyindoleacetaldehyde + Ammonia + Hydrogen peroxide (R02908, EC 1.4.3.4). Catalysed by monoamine oxidase: G6053_17355.
Pantetheine <=> Pantetheine 4'-phosphate. ATP + Pantetheine <=> ADP + Pantetheine 4'-phosphate (R02971, EC 2.7.1.33). Catalysed by type I pantothenate kinase: G6053_12520.
UDP-N-acetylmuramoyl-L-alanine <=> UDP-N-acetylmuramate. ATP + UDP-N-acetylmuramate + L-Alanine <=> ADP + Orthophosphate + UDP-N-acetylmuramoyl-L-alanine (R03193, EC 6.3.2.8). Catalysed by UDP-N-acetylmuramate--alanine ligase: G6053_24120.
4-Trimethylammoniobutanal <=> 4-Trimethylammoniobutanoate. 4-Trimethylammoniobutanal + NAD+ + H2O <=> 4-Trimethylammoniobutanoate + NADH + H+ (R03283, EC 1.2.1.3). Catalysed by aldehyde dehydrogenase (NAD+): G6053_15720, G6053_17655, G6053_20950, G6053_22535.
3'-AMP <=> Adenosine. 3'-AMP + H2O <=> Adenosine + Orthophosphate (R01562, EC 3.1.3.6). Catalysed by 5'/3'-nucleotidase: surE.
3'-UMP <=> Uridine. 3'-UMP + H2O <=> Uridine + Orthophosphate (R01877, EC 3.1.3.6). Catalysed by 5'/3'-nucleotidase: surE.
Carbamate <=> Carbamoyl phosphate. ATP + Carbamate <=> ADP + Carbamoyl phosphate (R01395, EC 6.3.5.5). Catalysed by carbamoyl-phosphate synthase large subunit: carB; carbamoyl-phosphate synthase small subunit: carA.
D-Allose 6-phosphate <=> D-Allulose 6-phosphate (R09030, EC 5.3.1.6). Catalysed by ribose 5-phosphate isomerase B: rpiB.
L-Selenocysteine <=> L-Alanine + Hydrogen selenide. L-Selenocysteine + Reduced acceptor <=> Hydrogen selenide + L-Alanine + Acceptor (R03599, EC 4.4.1.16). Catalysed by cysteine desulfurase / selenocysteine lyase: G6053_05445.
Glutaminyl-tRNA <=> L-Glutamine. ATP + L-Glutamine + tRNA(Gln) <=> AMP + Diphosphate + Glutaminyl-tRNA (R03652, EC 6.1.1.18). Catalysed by glutaminyl-tRNA synthetase: G6053_28355.
2-Dehydro-3-deoxy-L-fuconate <=> L-Fuconate. L-Fuconate <=> 2-Dehydro-3-deoxy-L-fuconate + H2O (R03688, EC 4.2.1.68). Catalysed by L-fuconate dehydratase: G6053_14205.
Aminoacetone <=> Methylglyoxal. Aminoacetone + H2O + Oxygen <=> Methylglyoxal + Ammonia + Hydrogen peroxide (R02529, EC 1.4.3.4). Catalysed by monoamine oxidase: G6053_17355.
Phylloquinone <=> Phylloquinol. Phylloquinone + NADH + H+ <=> Phylloquinol + NAD+ (R03816, EC 1.6.5.2). Catalysed by NAD(P)H dehydrogenase (quinone): G6053_13335, G6053_19295, G6053_23755.
3'-CMP <=> Cytidine. 3'-CMP + H2O <=> Cytidine + Orthophosphate (R02370, EC 3.1.3.6). Catalysed by 5'/3'-nucleotidase: surE.
3-Hydroxyisovaleryl-CoA <=> 3-Methylcrotonyl-CoA. 3-Hydroxyisovaleryl-CoA <=> 3-Methylcrotonyl-CoA + H2O (R04137, EC 4.2.1.17). Catalysed by 3-hydroxyacyl-CoA dehydrogenase / enoyl-CoA hydratase / 3-hydroxybutyryl-CoA epimerase: G6053_10980.
Globoside <=> alpha-D-Galactosyl-(1->4)-beta-D-galactosyl-(1->4)-beta-D-glucosyl-(1<->1)-ceramide. alpha-D-Galactosyl-(1->4)-beta-D-galactosyl-(1->4)-beta-D-glucosyl-(1<->1)-ceramide + N-Acetyl-D-galactosamine <=> Globoside + H2O (R04184, EC 3.2.1.52). Catalysed by hexosaminidase: G6053_00535, G6053_01790, G6053_01815, G6053_03325, G6053_03640, G6053_06810.
alpha-D-Galactosyl-(1->4)-beta-D-galactosyl-(1->4)-beta-D-glucosyl-(1<->1)-ceramide <=> Lactosylceramide. alpha-D-Galactosyl-(1->4)-beta-D-galactosyl-(1->4)-beta-D-glucosyl-(1<->1)-ceramide + H2O <=> D-Galactose + Lactosylceramide (R03618, EC 3.2.1.22). Catalysed by alpha-galactosidase: G6053_06450, G6053_06470.
(2S,3S)-3-Hydroxy-2-methylbutanoyl-CoA <=> 2-Methylacetoacetyl-CoA. (2S,3S)-3-Hydroxy-2-methylbutanoyl-CoA + NAD+ <=> 2-Methylacetoacetyl-CoA + NADH + H+ (R04203, EC 1.1.1.35). Catalysed by 3-hydroxyacyl-CoA dehydrogenase / enoyl-CoA hydratase / 3-hydroxybutyryl-CoA epimerase: G6053_10980.
(2S,3S)-3-Hydroxy-2-methylbutanoyl-CoA <=> 2-Methylbut-2-enoyl-CoA. (2S,3S)-3-Hydroxy-2-methylbutanoyl-CoA <=> 2-Methylbut-2-enoyl-CoA + H2O (R04204, EC 4.2.1.17). Catalysed by 3-hydroxyacyl-CoA dehydrogenase / enoyl-CoA hydratase / 3-hydroxybutyryl-CoA epimerase: G6053_10980.
O-1-Alk-1-enyl-2-acyl-sn-glycero-3-phosphoethanolamine <=> 1-Alkenyl-2-acylglycerol. O-1-Alk-1-enyl-2-acyl-sn-glycero-3-phosphoethanolamine + H2O <=> 1-Alkenyl-2-acylglycerol + Ethanolamine phosphate (R07381, EC 3.1.4.3). Catalysed by phospholipase C: G6053_01875, G6053_04315, G6053_25520.
N-Acetyl-D-galactosaminyl-(N-acetylneuraminyl)-D-galactosyl-D-glucosylceramide <=> GM3. N-Acetyl-D-galactosaminyl-(N-acetylneuraminyl)-D-galactosyl-D-glucosylceramide + H2O <=> GM3 + N-Acetyl-D-galactosamine (R04586, EC 3.2.1.52). Catalysed by hexosaminidase: G6053_00535, G6053_01790, G6053_01815, G6053_03325, G6053_03640, G6053_06810.
GM3 <=> Lactosylceramide. Lactosylceramide + N-Acetylneuraminate <=> GM3 + H2O (R03491, EC 3.2.1.18). Catalysed by sialidase-1: G6053_24295.
5-Hydroxyindoleacetaldehyde <=> 5-Hydroxyindoleacetate. 5-Hydroxyindoleacetaldehyde + NAD+ + H2O <=> 5-Hydroxyindoleacetate + H+ + NADH (R04903, EC 1.2.1.3). Catalysed by aldehyde dehydrogenase (NAD+): G6053_15720, G6053_17655, G6053_20950, G6053_22535.
5-Hydroxykynurenamine <=> 4,6-Dihydroxyquinoline. 5-Hydroxykynurenamine + H2O + Oxygen <=> 4,6-Dihydroxyquinoline + Ammonia + Hydrogen peroxide + H2O (R04908, EC 1.4.3.4). Catalysed by monoamine oxidase: G6053_17355.
L-Selenocystathionine <=> Selenohomocysteine. L-Selenocystathionine + H2O <=> Selenohomocysteine + Ammonia + Pyruvate (R04941, EC 4.4.1.13). Catalysed by cysteine-S-conjugate beta-lyase: G6053_19665.
Selenohomocysteine <=> L-Selenomethionine. Selenohomocysteine + 5-Methyltetrahydropteroyltri-L-glutamate <=> L-Selenomethionine + Tetrahydropteroyltri-L-glutamate (R09365, EC 2.1.1.14). Catalysed by 5-methyltetrahydropteroyltriglutamate--homocysteine methyltransferase: metE.
L-Selenomethionine <=> Methaneselenol. L-Selenomethionine + H2O <=> Methaneselenol + Ammonia + 2-Oxobutanoate (R04770, EC 4.4.1.11). Catalysed by methionine-gamma-lyase: G6053_05085.
L-Selenomethionine <=> Selenomethionyl-tRNA(Met). ATP + L-Selenomethionine + tRNA(Met) <=> AMP + Diphosphate + Selenomethionyl-tRNA(Met) (R04773, EC 6.1.1.10). Catalysed by methionyl-tRNA synthetase: metG (G6053_00820).
D-Urobilinogen <=> Bilirubin beta-diglucuronide. Bilirubin beta-diglucuronide + 2 H2O + 3 Reduced acceptor <=> D-Urobilinogen + 2 D-Glucuronate + 3 Acceptor (R04979, EC 3.2.1.31). Catalysed by beta-glucuronidase: G6053_15865, G6053_23030.
GA2 <=> Lactosylceramide. GA2 + H2O <=> Lactosylceramide + N-Acetyl-D-galactosamine (R03492, EC 3.2.1.52). Catalysed by hexosaminidase: G6053_00535, G6053_01790, G6053_01815, G6053_03325, G6053_03640, G6053_06810.
Guanosine 3'-phosphate <=> Guanosine. Guanosine 3'-phosphate + H2O <=> Guanosine + Orthophosphate (R02148, EC 3.1.3.6). Catalysed by 5'/3'-nucleotidase: surE.
trans-3-Chloroacrylic acid <=> trans-3-Chloroallyl aldehyde. trans-3-Chloroallyl aldehyde + H2O <=> trans-3-Chloroacrylic acid + 2 H+ (R05237, EC 1.2.1.3). Catalysed by aldehyde dehydrogenase (NAD+): G6053_15720, G6053_17655, G6053_20950, G6053_22535.
cis-3-Chloroacrylic acid <=> cis-3-Chloroallyl aldehyde. cis-3-Chloroallyl aldehyde + H2O <=> cis-3-Chloroacrylic acid + 2 H+ (R05238, EC 1.2.1.3). Catalysed by aldehyde dehydrogenase (NAD+): G6053_15720, G6053_17655, G6053_20950, G6053_22535.
Chloroacetic acid <=> Chloroacetaldehyde. Chloroacetaldehyde + NAD+ + H2O <=> Chloroacetic acid + NADH + H+ (R05286, EC 1.2.1.3). Catalysed by aldehyde dehydrogenase (NAD+): G6053_15720, G6053_17655, G6053_20950, G6053_22535.
L-Allothreonine <=> Glycine. L-Allothreonine <=> Glycine + Acetaldehyde (R06171, EC 4.1.2.48). Catalysed by threonine aldolase: G6053_12780.
(R)-Lipoate <=> Lipoyl-AMP. ATP + (R)-Lipoate <=> Diphosphate + Lipoyl-AMP (R07770, EC 6.3.1.20). Catalysed by lipoate---protein ligase: G6053_20660.
1D-chiro-Inositol <=> 1-Keto-D-chiro-inositol. 1D-chiro-Inositol + NAD+ <=> 1-Keto-D-chiro-inositol + NADH + H+ (R09951, EC 1.1.1.369). Catalysed by myo-inositol 2-dehydrogenase / D-chiro-inositol 1-dehydrogenase: G6053_09665, G6053_11935.
Linamarin <=> Acetone cyanohydrin. Linamarin + H2O <=> Acetone cyanohydrin + beta-D-Glucose (R10040, EC 3.2.1.21). Catalysed by beta-glucosidase: G6053_03825, bglX, G6053_26045; beta-glucosidase: G6053_12830.
L-Allothreonine <=> L-2-Amino-3-oxobutanoic acid. L-Allothreonine + NADP+ <=> L-2-Amino-3-oxobutanoic acid + NADPH + H+ (R10851, EC 1.1.1.381). Catalysed by 3-hydroxy acid dehydrogenase / malonic semialdehyde reductase: G6053_09930.
(S)-2-Aminobutanoate <=> 2-Oxobutanoate. (S)-2-Aminobutanoate + 2-Oxoglutarate <=> 2-Oxobutanoate + L-Glutamate (R10991, EC 2.6.1.42). Catalysed by branched-chain amino acid aminotransferase: G6053_19965, G6053_27035, G6053_27865.
gamma-L-Glutamyl-L-2-aminobutyrate <=> Ophthalmate. ATP + gamma-L-Glutamyl-L-2-aminobutyrate + Glycine <=> ADP + Orthophosphate + Ophthalmate (R10994, EC 6.3.2.3). Catalysed by glutathione synthase: G6053_20665.
(R)-Lipoate <=> Enzyme N6-(lipoyl)lysine. ATP + (R)-Lipoate + [Lipoyl-carrier protein]-L-lysine <=> Protein N6-(lipoyl)lysine + AMP + Diphosphate (R11143, EC 6.3.1.20). Catalysed by lipoate---protein ligase: G6053_20660.
H. pylori KDO2-lipid IVA <=> Stearoyl-KDO2-lipid IVA. Octadecanoyl-[acyl-carrier protein] + H. pylori KDO2-lipid IVA <=> Stearoyl-KDO2-lipid IVA + Acyl-carrier protein (R12193, EC 2.3.1.-). Catalysed by Kdo2-lipid IVA lauroyltransferase/acyltransferase: G6053_05595.
Acyl-[acyl-carrier protein] <=> Acyl phosphate. Acyl-[acyl-carrier protein] + Orthophosphate <=> Acyl phosphate + Acyl-carrier protein (R12240, EC 2.3.1.274). Catalysed by phosphate acyltransferase: plsX (G6053_04615).
(R)-Lipoate <=> Lipoylprotein. ATP + (R)-Lipoate + Glycine cleavage system H <=> Lipoylprotein + AMP + Diphosphate (R12433, EC 6.3.1.20). Catalysed by lipoate---protein ligase: G6053_20660.
Dihydrolipoate <=> Dihydrolipoyl-AMP. ATP + Dihydrolipoate <=> Dihydrolipoyl-AMP + Diphosphate (R12434). Catalysed by lipoate---protein ligase: G6053_20660.
Daidzin <=> Daidzein. Daidzin + H2O <=> Daidzein + beta-D-Glucose (R13051, EC 3.2.1.21). Catalysed by beta-glucosidase: G6053_03825, bglX, G6053_26045; beta-glucosidase: G6053_12830.
beta-L-Fucopyranose <=> L-Fucono-1,5-lactone. beta-L-Fucopyranose + NADP+ <=> L-Fucono-1,5-lactone + NADPH + H+ (R13105, EC 1.1.1.435). Catalysed by L-fucose dehydrogenase: G6053_06125.
2-Aminoethylphosphonate <=> Phosphonoacetaldehyde. 2-Aminoethylphosphonate + Oxygen + H2O <=> Phosphonoacetaldehyde + Ammonia + Hydrogen peroxide (R13389, EC 1.5.3.27). Catalysed by 2-(methylaminoethyl)phosphonate oxidase: G6053_11065.
Acyl-[acyl-carrier protein] + Malonyl-[acyl-carrier protein] <=> 3-Oxoacyl-[acyl-carrier protein] + CO2 + Acyl-carrier protein (R02768, EC 2.3.1.179). Catalysed by 3-oxoacyl-[acyl-carrier-protein] synthase II: fabF.

Other genes on the map:
G6053_21165: c-type cytochrome [K00406]
atpB (G6053_26350): F0F1 ATP synthase subunit A [K02108]
G6053_26340: F0F1 ATP synthase subunit B [K02109]
atpE (G6053_26345): ATP synthase F0 subunit C [K02110]
G6053_26330: F0F1 ATP synthase subunit alpha [K02111; EC 7.1.2.2, 7.2.2.1]
G6053_27855: F0F1 ATP synthase subunit beta [K02112; EC 7.1.2.2, 7.2.2.1]
atpH (G6053_26335): ATP synthase F1 subunit delta [K02113]
atpC (G6053_27860): ATP synthase F1 subunit epsilon [K02114]
atpG (G6053_26325): ATP synthase F1 subunit gamma [K02115]
G6053_03965: cytochrome c oxidase subunit I [K02274; EC 7.1.1.9]
G6053_03960: cytochrome c oxidase subunit II [K02275; EC 7.1.1.9]
G6053_03980: heme-copper oxidase subunit III [K02276; EC 7.1.1.9]
G6053_03985: cytochrome oxidase subunit III [K02276; EC 7.1.1.9]
G6053_03990: cytochrome C oxidase subunit IV family protein [K02277; EC 7.1.1.9]
nagB (G6053_00525): glucosamine-6-phosphate deaminase [K02564; EC 3.5.99.6]
G6053_08545: glucosamine-6-phosphate deaminase [K02564; EC 3.5.99.6]
G6053_24150: transpeptidase family protein [K03587; EC 3.4.16.4]
mtgA (G6053_04010): monofunctional biosynthetic peptidoglycan transglycosylase [K03814; EC 2.4.99.28]
G6053_05745: NAD(P)/FAD-dependent oxidoreductase [K03885; EC 1.6.5.9]
G6053_09530: penicillin-binding protein [K05366; EC 2.4.99.28, 3.4.16.4]
G6053_27260: penicillin-binding protein [K05366; EC 2.4.99.28, 3.4.16.4]
mrdA (G6053_05725): penicillin-binding protein 2 [K05515; EC 3.4.16.4]
dacB (G6053_03655): D-alanyl-D-alanine carboxypeptidase/D-alanyl-D-alanine-endopeptidase [K07259; EC 3.4.16.4, 3.4.21.-]
G6053_05340: peptidase S13 [K07259; EC 3.4.16.4, 3.4.21.-]
ccoN (G6053_21175): cytochrome-c oxidase, cbb3-type subunit I [K15862; EC 7.1.1.9]
G6053_26545: NAD-dependent epimerase/dehydratase family protein [K28561; EC 1.-.-.-]
G6053_06095: L-rhamnose mutarotase [K29028; EC 5.1.3.29]

Name of this pathway: Metabolic pathways - Sphingobacterium sp. DR205
KEGG pathway spdr01100

Modules complete in this genome:
Lysine biosynthesis, DAP aminotransferase pathway, aspartate => lysine (M00527)
Valine/isoleucine biosynthesis, pyruvate => valine / 2-oxobutanoate => isoleucine (M00019)
Cysteine biosynthesis, serine => cysteine (M00021)
Tryptophan biosynthesis, chorismate => tryptophan (M00023)
Riboflavin biosynthesis, plants and bacteria, GTP => riboflavin/FMN/FAD (M00125)
Tetrahydrofolate biosynthesis, GTP => THF (M00126)
C10-C20 isoprenoid biosynthesis, bacteria (M00364)
Histidine biosynthesis, PRPP => histidine (M00026)
De novo purine biosynthesis, PRPP + glutamine => IMP (M00048)
Adenine ribonucleotide biosynthesis, IMP => ADP,ATP (M00049)
Guanine ribonucleotide biosynthesis, IMP => GDP,GTP (M00050)
Pyrimidine ribonucleotide biosynthesis, UMP => UDP/UTP,CDP/CTP (M00052)
Deoxyribonucleotide biosynthesis, ADP/GDP/CDP/UDP => dATP/dGTP/dCTP/dUTP (M00053)
beta-Oxidation, acyl-CoA synthesis (M00086)
CMP-KDO biosynthesis, ribulose-5P => CMP-KDO (M00063)
Histidine degradation, histidine => N-formiminoglutamate => glutamate (M00045)
NADH:quinone oxidoreductase, prokaryotes (M00144)
Citrate cycle, first carbon oxidation, oxaloacetate => 2-oxoglutarate (M00010)
Citrate cycle, second carbon oxidation, 2-oxoglutarate => oxaloacetate (M00011)
Glycolysis, core module involving three-carbon compounds (M00002)
Gluconeogenesis, oxaloacetate => fructose-6P (M00003)
Pentose phosphate pathway (Pentose phosphate cycle) (M00004)
PRPP biosynthesis, ribose-5P => PRPP (M00005)
Pentose phosphate pathway, oxidative phase, glucose-6P => ribulose-5P (M00006)
Glycolysis (Embden-Meyerhof pathway), glucose => pyruvate (M00001)
NAD biosynthesis, aspartate => quinolinate => NAD (M00115)
Pentose phosphate pathway, non-oxidative phase, fructose-6P => ribose-5P (M00007)
Citrate cycle (TCA cycle, Krebs cycle) (M00009)
Proline biosynthesis, glutamate => proline (M00015)
Threonine biosynthesis, aspartate => homoserine => threonine (M00018)
Coenzyme A biosynthesis, pantothenate => CoA (M00120)
Heme biosynthesis, plants and bacteria, glutamate => heme (M00121)
Biotin biosynthesis, pimeloyl-ACP/CoA => biotin (M00123)
C5 isoprenoid biosynthesis, non-mevalonate pathway (M00096)
Lycopene biosynthesis, geranylgeranyl-PP => lycopene (M00097)
Cytochrome c oxidase, prokaryotes (M00155)
Glycine cleavage system (M00621)
Galactose degradation, Leloir pathway, galactose => alpha-D-glucose-1P (M00632)
UDP-Gal biosynthesis, Gal => UDP-Gal (M00554)
Isoleucine biosynthesis, threonine => 2-oxobutanoate => isoleucine (M00570)
Galacturonate degradation, bacteria, galacturonate => pyruvate + glyceraldehyde-3P (M00631)
F-type ATPase, prokaryotes and chloroplasts (M00157)
Leucine biosynthesis, 2-oxoisovalerate => 2-oxoisocaproate (M00432)
Fatty acid biosynthesis, initiation (M00082)
Fatty acid biosynthesis, elongation (M00083)
CAM (Crassulacean acid metabolism), dark (M00168)
Pyruvate oxidation, pyruvate => acetyl-CoA (M00307)
Phosphatidylethanolamine (PE) biosynthesis, PA => PS => PE (M00093)
dTDP-L-Rha biosynthesis, Glc-1P => dTDP-L-Rha (M00793)
Glycogen biosynthesis, glucose-1P => glycogen/starch (M00854)
Lipoic acid biosynthesis, plants and bacteria, octanoyl-ACP => dihydrolipoyl-E2/H (M00881)
Proline degradation, proline => glutamate (M00970)
Proline metabolism (M00972)
Thiamine salvage pathway, HMP/HET => TMP (M00899)
Menaquinone biosynthesis, futalosine pathway (M00930)
GDP-L-Fuc biosynthesis, GDP-Man => GDP-L-Fuc (M01016)
UDP-GlcA/GalA biosynthesis, UDP-Glc => UDP-GlcA => UDP-GalA (M00999)
Methylcitrate cycle (M00982)
GDP-Man biosynthesis, Fru-6P => GDP-Man (M01000)

Related pathways:
Glycolysis / Gluconeogenesis; Citrate cycle (TCA cycle); Pentose phosphate pathway; Pentose and glucuronate interconversions; Fructose and mannose metabolism; Galactose metabolism; Ascorbate and aldarate metabolism; Fatty acid biosynthesis; Fatty acid degradation; Mycolic acid biosynthesis; Ubiquinone and other terpenoid-quinone biosynthesis; Oxidative phosphorylation; Arginine biosynthesis; Purine metabolism; Pyrimidine metabolism; Alanine, aspartate and glutamate metabolism; Glycine, serine and threonine metabolism; Monobactam biosynthesis; Cysteine and methionine metabolism; Valine, leucine and isoleucine degradation; Valine, leucine and isoleucine biosynthesis; Lysine biosynthesis; Lysine degradation; Penicillin and cephalosporin biosynthesis; Arginine and proline metabolism; Carbapenem biosynthesis; Histidine metabolism; Tyrosine metabolism; Phenylalanine metabolism; Benzoate degradation; Tryptophan metabolism; Phenylalanine, tyrosine and tryptophan biosynthesis; Novobiocin biosynthesis; beta-Alanine metabolism; Taurine and hypotaurine metabolism; Selenocompound metabolism; Cyanoamino acid metabolism; D-Amino acid metabolism; Glutathione metabolism; Starch and sucrose metabolism; Other glycan degradation; Amino sugar and nucleotide sugar metabolism; Streptomycin biosynthesis; Polyketide sugar unit biosynthesis; Acarbose and validamycin biosynthesis; Lipopolysaccharide biosynthesis; O-Antigen nucleotide sugar biosynthesis; Exopolysaccharide biosynthesis; Peptidoglycan biosynthesis; Teichoic acid biosynthesis; Glycerolipid metabolism; Inositol phosphate metabolism; Glycerophospholipid metabolism; alpha-Linolenic acid metabolism; Sphingolipid metabolism; Pyruvate metabolism; Chloroalkane and chloroalkene degradation; Aminobenzoate degradation; Glyoxylate and dicarboxylate metabolism; Nitrotoluene degradation; Propanoate metabolism; Butanoate metabolism; C5-Branched dibasic acid metabolism; One carbon pool by folate; Methane metabolism; Carbon fixation by Calvin cycle; Other carbon fixation pathways; Thiamine metabolism; Riboflavin metabolism; Vitamin B6 metabolism; Nicotinate and nicotinamide metabolism; Pantothenate and CoA biosynthesis; Biotin metabolism; Lipoic acid metabolism; Folate biosynthesis; Porphyrin metabolism; Terpenoid backbone biosynthesis; Carotenoid biosynthesis; Pinene, camphor and geraniol degradation; Nitrogen metabolism; Sulfur metabolism; Caprolactam degradation; Degradation of flavonoids; Biosynthesis of various plant secondary metabolites; Biosynthesis of unsaturated fatty acids
